Transport, Extracellular in Homo sapiens
Subsystem of Bordbar2011_HumanErythrocyteMet_COBRA (codekaust/ModelPolisher), a genome-scale metabolic model of Homo sapiens. It holds 77 reactions and 46 genes.

1. 3-Methoxytyramine secretion via secretory vesicle (ATP driven) (3MOXTYRESSte)
   3 3-Methoxytyramine [cytoplasm] + 2 ATP [cytoplasm] + 2 H2O [cytoplasm] -> 2 ADP [cytoplasm] + 2 H+ [cytoplasm] + 2 Phosphate [cytoplasm] + 3 3-Methoxytyramine [extracellular]

2. 4-Pyridoxal secretion (4PYRDX)
   4-Pyridoxate [cytoplasm] + ATP [cytoplasm] + H2O [cytoplasm] -> ADP [cytoplasm] + H+ [cytoplasm] + Phosphate [cytoplasm] + 4-Pyridoxate [extracellular]

3. 5 Aminolevulinate transport in via proton symport (5AOPt2)
   5-Amino-4-oxopentanoate [extracellular] + H+ [extracellular] -> 5-Amino-4-oxopentanoate [cytoplasm] + H+ [cytoplasm]

4. Acetaldehyde reversible transport (ACALDt)
   Acetaldehyde [extracellular] <-> Acetaldehyde [cytoplasm]

5. N-acetylneuraminate proton symport (ACNAMt2)
   N-Acetylneuraminate [extracellular] + H+ [extracellular] -> N-Acetylneuraminate [cytoplasm] + H+ [cytoplasm]

6. Acetate reversible transport via proton symport (ACt2r)
   Acetate [extracellular] + H+ [extracellular] <-> Acetate [cytoplasm] + H+ [cytoplasm]

7. Adenine transport via diffusion (ADEt)
   Adenine [extracellular] <-> Adenine [cytoplasm]
   Genes: Slc29a2_1_e

8. Adenosine facilated transport in cytosol (ADNt)
   Adenosine [extracellular] <-> Adenosine [cytoplasm]
   Genes: Slc29a1_1_e

9. Adrenaline (epinephrine) transport, uniport (ADRNLtu)
   Adrenaline [extracellular] <-> Adrenaline [cytoplasm]

10. Alanine-Sodium symporter (ALAt4)
   L-Alanine [extracellular] + Sodium [extracellular] <-> L-Alanine [cytoplasm] + Sodium [cytoplasm]
   Genes: SLC38A2 or SLC7A1 or SLC38A4 or SLC7A3 or SLC38A1 or SLC6A14 or SLC7A2

11. ARGtiDF (ARGt5r)
   L-Arginine [extracellular] <-> L-Arginine [cytoplasm]

12. L-ascorbate transport via facilitated diffusion (ASCBt)
   L-Ascorbate [extracellular] <-> L-Ascorbate [cytoplasm]

13. CAMP transport (ATP-dependent) (CAMPt)
   ATP [cytoplasm] + cAMP [cytoplasm] + H2O [cytoplasm] -> ADP [cytoplasm] + H+ [cytoplasm] + Phosphate [cytoplasm] + cAMP [extracellular]
   Genes: Abcc4_1_e

14. CGMP transport (ATP-dependent) (CGMPt)
   3',5'-Cyclic GMP [cytoplasm] + ATP [cytoplasm] + H2O [cytoplasm] -> ADP [cytoplasm] + H+ [cytoplasm] + Phosphate [cytoplasm] + 3',5'-Cyclic GMP [extracellular]
   Genes: Abcc4_1_e

15. Choline, sodium cotransport (CHOLt4)
   Choline [extracellular] + Sodium [extracellular] <-> Choline [cytoplasm] + Sodium [cytoplasm]
   Genes: SLC5A7

16. CO2 transporter via diffusion (CO2t)
   CO2 [extracellular] <-> CO2 [cytoplasm]

17. CO transporter via diffusion (COt)
   Carbon monoxide [cytoplasm] <-> Carbon monoxide [extracellular]

18. L-cysteine transport via diffusion (extracellular to cytosol) (CYStec)
   L-Cysteine [extracellular] <-> L-Cysteine [cytoplasm]
   Genes: SLC43A2

19. D-LACt2
   H+ [extracellular] + D-Lactate [extracellular] <-> H+ [cytoplasm] + D-Lactate [cytoplasm]
   Genes: Slc16a1.1

20. Dehydroascorbate transport (uniport) (DHAAt1r)
   Dehydroascorbate [extracellular] <-> Dehydroascorbate [cytoplasm]
   Genes: Slc2a1_1_e

21. Dopamine uniport (DOPAtu)
   Dopamine [extracellular] <-> Dopamine [cytoplasm]
   Genes: SLC22A2 or SLC22A2 or SLC22A3

22. Ethanolamine transport via diffusion  extracellular (ETHAt)
   Ethanolamine [extracellular] <-> Ethanolamine [cytoplasm]

23. FE2t1
   Fe2+ [extracellular] <-> Fe2+ [cytoplasm]

24. D-fructose transport in via uniport (FRUt1r)
   D-Fructose [extracellular] <-> D-Fructose [cytoplasm]
   Genes: Slc2a2_1_e or Slc2a7_1_e or Slc2a8_1_e or Slc2a11_1_e or Slc2a5_1_e

25. Fumarate transport via diffusion (reversible) (FUMtr)
   Fumarate [extracellular] <-> Fumarate [cytoplasm]

26. Galactose transport (uniport) (GALt1r)
   D-Galactose [extracellular] <-> D-Galactose [cytoplasm]
   Genes: Slc2a1_1_e or Slc2a3_1_e

27. Glucosamine transport (uniport) (GAMt1r)
   D-Glucosamine [extracellular] <-> D-Glucosamine [cytoplasm]
   Genes: Slc2a4_1_e or Slc2a1_1_e

28. GLCt1r
   D-Glucose [extracellular] <-> D-Glucose [cytoplasm]
   Genes: Slc2a3.1-e or Slc2a1.1-e or Slc2a4.1-e

29. L-glutamine reversible transport via sodium symport (GLNt4)
   L-Glutamine [extracellular] + Sodium [extracellular] -> L-Glutamine [cytoplasm] + Sodium [cytoplasm]
   Genes: SLC6A14 or SLC38A4 or SLC38A1 or SLC38A2

30. Glycerol transport via channel (GLYCt)
   Glycerol [cytoplasm] <-> Glycerol [extracellular]

31. Oxidized glutathione irreversible active transport (rbc) (GTHOXti2)
   ATP [cytoplasm] + Oxidized glutathione [cytoplasm] + H2O [cytoplasm] -> ADP [cytoplasm] + H+ [cytoplasm] + Phosphate [cytoplasm] + Oxidized glutathione [extracellular]

32. Hydrogen peroxide transport via diffusion (H2O2t)
   Hydrogen peroxide [extracellular] <-> Hydrogen peroxide [cytoplasm]

33. H2O transport via diffusion (H2Ot)
   H2O [extracellular] <-> H2O [cytoplasm]
   Genes: Slc5a1_1_e

34. Homocysteine transport (extracellular) (HCYSte)
   L-Homocysteine [extracellular] <-> L-Homocysteine [cytoplasm]

35. HDCAtr
   Hexadecanoate (n-C16:0) [extracellular] <-> Hexadecanoate (n-C16:0) [cytoplasm]

36. Hypoxanthine transport (HYXNt)
   Hypoxanthine [extracellular] <-> Hypoxanthine [cytoplasm]
   Genes: Slc29a2_1_e

37. Proton diffusion (Ht)
   H+ [cytoplasm] <-> H+ [extracellular]

38. Inosine transport (diffusion) (INSt)
   Inosine [extracellular] <-> Inosine [cytoplasm]
   Genes: Slc29a1_1_e

39. L-LACt2r
   H+ [extracellular] + L-Lactate [extracellular] <-> H+ [cytoplasm] + L-Lactate [cytoplasm]
   Genes: Slc16a1.1

40. Leukotriene A4 transmembrane (homo sapiens) transport (LEUKTRA4t)
   Leukotriene A4 [extracellular] <-> Leukotriene A4 [cytoplasm]

41. Leukotriene B4 transmembrane (homo sapiens) transport (LEUKTRB4t)
   Leukotriene B4 [extracellular] <-> Leukotriene B4 [cytoplasm]

42. Linoleic acid (n-C18:2) transport in via diffusion (LNLCt)
   linoleic acid (all cis C18:2) n-6 [extracellular] <-> linoleic acid (all cis C18:2) n-6 [cytoplasm]

43. Malate exchange, diffusion (MALt)
   L-Malate [extracellular] <-> L-Malate [cytoplasm]

44. Mannose transport (uniport) (MANt1r)
   D-Mannose [extracellular] <-> D-Mannose [cytoplasm]
   Genes: Slc2a1_1_e or Slc2a3_1_e

45. Metanephrine secretion via secretory vesicle (ATP driven) (MEPIVESSte)
   2 ATP [cytoplasm] + 2 H2O [cytoplasm] + 3 Metanephrine [cytoplasm] -> 2 ADP [cytoplasm] + 2 H+ [cytoplasm] + 2 Phosphate [cytoplasm] + 3 Metanephrine [extracellular]

46. L-methionine transport via diffusion (extracellular to cytosol) (METtec)
   L-Methionine [extracellular] <-> L-Methionine [cytoplasm]
   Genes: SLC43A1 or SLC43A2

47. Nicotinic acid transport (NACt)
   Nicotinate [extracellular] <-> Nicotinate [cytoplasm]

48. Sodium transport (uniport) (NAt)
   Sodium [extracellular] <-> Sodium [cytoplasm]
   Genes: Slc5a1_1_e or Slc5a3_1_e or Slc5a5_1_e

49. NCAMt
   Nicotinamide [extracellular] <-> Nicotinamide [cytoplasm]

50. Ammonia transport via proton antiport (NH4t3r)
   Ammonium [cytoplasm] + H+ [extracellular] <-> H+ [cytoplasm] + Ammonium [extracellular]
   Genes: Rhbg_1_e or Rhag_1_e

51. L-Normetanephrine seceretion via secretory vesicle (ATP driven) (NORMETEVESSte)
   2 ATP [cytoplasm] + 2 H2O [cytoplasm] + 3 L-Normetanephrine [cytoplasm] -> 2 ADP [cytoplasm] + 2 H+ [cytoplasm] + 2 Phosphate [cytoplasm] + 3 L-Normetanephrine [extracellular]

52. Norepinephrine uniport (NRPPHRtu)
   Norepinephrine [extracellular] <-> Norepinephrine [cytoplasm]
   Genes: SLC22A2 or SLC22A2 or SLC22A3

53. Na+/K+ exchanging ATPase (NaKt), EC 3.6.3.9
   ATP [cytoplasm] + H2O [cytoplasm] + 3 Sodium [cytoplasm] + 2 potassium [extracellular] -> ADP [cytoplasm] + H+ [cytoplasm] + 2 potassium [cytoplasm] + Phosphate [cytoplasm] + 3 Sodium [extracellular]
   Genes: Atp1a1b3 or Atp1a1b1 or Atp1a1b2 or Atp1a1b4

54. K+-Cl- cotransport (KCCt)
   Chloride [extracellular] + potassium [extracellular] <-> Chloride [cytoplasm] + potassium [cytoplasm]
   Genes: Slc12a7_1_e

55. GLYt7(211)r
   Chloride [extracellular] + Glycine [extracellular] + 2 Sodium [extracellular] <-> Chloride [cytoplasm] + Glycine [cytoplasm] + 2 Sodium [cytoplasm]
   Genes: Slc6a9.1 or Slc6a9.2

56. Bicarbonate transport (Cl-/HCO3- exchange) (HCO3_CLt)
   Chloride [cytoplasm] + Bicarbonate [extracellular] <-> Bicarbonate [cytoplasm] + Chloride [extracellular]
   Genes: Slc4a1_1_e

57. Bilirubin monoglucuronide transport via bicarbonate countertransport (BILGLCURt)
   Bicarbonate [cytoplasm] + Bilirubin monoglucuronide [extracellular] <-> Bilirubin monoglucuronide [cytoplasm] + Bicarbonate [extracellular]
   Genes: SLCO1B3 or SLCO1B1

58. O2 transport  diffusion (O2t)
   O2 [extracellular] <-> O2 [cytoplasm]

59. OCDCEAtr
   octadecenoate (n-C18:1) [extracellular] <-> octadecenoate (n-C18:1) [cytoplasm]

60. Orotic acid transport inout via proton symporter (OROATP)
   H+ [extracellular] + Orotate [extracellular] -> H+ [cytoplasm] + Orotate [cytoplasm]

61. L-phenylalanine transport via diffusion (extracellular to cytosol) (PHEtec)
   L-Phenylalanine [extracellular] <-> L-Phenylalanine [cytoplasm]
   Genes: SLC43A2

62. Inorganic phosphate exchange, diffusion (PIt)
   Phosphate [cytoplasm] <-> Phosphate [extracellular]

63. PTRCt
   Putrescine [extracellular] <-> Putrescine [cytoplasm]

64. Pyridoxamine transport via diffusion (PYDAMtr)
   Pyridoxamine [extracellular] <-> Pyridoxamine [cytoplasm]

65. Pyridoxine transport via diffusion (PYDXNtr)
   Pyridoxine [extracellular] <-> Pyridoxine [cytoplasm]

66. Pyridoxal transport via diffusion (PYDXtr)
   Pyridoxal [extracellular] <-> Pyridoxal [cytoplasm]

67. PYRt2r
   H+ [extracellular] + Pyruvate [extracellular] <-> H+ [cytoplasm] + Pyruvate [cytoplasm]
   Genes: Slc16a1.1

68. SPMDt
   Spermidine [extracellular] <-> Spermidine [cytoplasm]

69. SPRMt2r
   H+ [cytoplasm] + Spermine [extracellular] <-> Spermine [cytoplasm] + H+ [extracellular]

70. Thiamine monophosphate transport (passive - red blood cell) (THMMPtrbc)
   Thiamin monophosphate [extracellular] <-> Thiamin monophosphate [cytoplasm]

71. Thiamine transprot (passive - red blood cell) (THMtrbc)
   Thiamin [extracellular] <-> Thiamin [cytoplasm]

72. Urea transport via facilitate diffusion (UREAt)
   Urea [extracellular] <-> Urea [cytoplasm]
   Genes: Slc14a1_1_e

73. Uridine facilated transport in cytosol (URIt)
   Uridine [extracellular] <-> Uridine [cytoplasm]
   Genes: Slc29a1_1_e

74. Calcium (Ca+2) transport via diffusion (extracellular to periplasm) (CA2t), EC 3.6.3.8
   Calcium [extracellular] <-> Calcium [cytoplasm]

75. CAATPS
   ATP [cytoplasm] + 2 Calcium [cytoplasm] + H2O [cytoplasm] -> ADP [cytoplasm] + Phosphate [cytoplasm] + 2 Calcium [extracellular] + H+ [extracellular]
   Genes: ATP2B1 or ATP2B4

76. Riboflavin transport (ATP dependent) (RIBFLVt3)
   ATP [cytoplasm] + H2O [cytoplasm] + Riboflavin [extracellular] -> ADP [cytoplasm] + H+ [cytoplasm] + Phosphate [cytoplasm] + Riboflavin [cytoplasm]

77. Riboflavin transport out (ATP dependent) (RIBFLVt3o)
   ATP [cytoplasm] + H2O [cytoplasm] + Riboflavin [cytoplasm] -> ADP [cytoplasm] + H+ [cytoplasm] + Phosphate [cytoplasm] + Riboflavin [extracellular]
   Genes: ABCG2

Genes: Slc29a2_1_e, Slc29a1_1_e, SLC38A2, SLC7A1, SLC38A4, SLC7A3, SLC38A1, SLC6A14, SLC7A2, SLCO1B3, SLCO1B1, ATP2B1, ATP2B4, Abcc4_1_e, SLC5A7, SLC43A2, Slc16a1.1, Slc2a1_1_e, SLC22A2, SLC22A3, Slc2a2_1_e, Slc2a7_1_e, Slc2a8_1_e, Slc2a11_1_e, Slc2a5_1_e, Slc2a3_1_e, Slc2a4_1_e, Slc2a3.1-e, Slc2a1.1-e, Slc2a4.1-e, Slc6a9.1, Slc6a9.2, Slc5a1_1_e, Slc4a1_1_e, Slc12a7_1_e, SLC43A1, Slc5a3_1_e, Slc5a5_1_e, Rhbg_1_e, Rhag_1_e, Atp1a1b3, Atp1a1b1, Atp1a1b2, Atp1a1b4, ABCG2, Slc14a1_1_e